2-Oxocarboxylic acid metabolism - Brevibacterium spongiae
KEGG pathway bspo01210
Organism: Brevibacterium spongiae (Prokaryotes > Bacteria > Actinomycetota > Brevibacterium)
Genes are placed on KEGG's reference pathway by orthology. The organism may not use every step.
Class: Pathway map

[Valine/isoleucine biosynthesis, pyruvate => valine / 2-oxobutanoate => isoleucine (module M00019, complete in this genome)]
(1) Pyruvate => (S)-2-Acetolactate. (S)-2-Acetolactate + CO2 <=> 2 Pyruvate (R00226, EC 2.2.1.6). Catalysed by acetolactate synthase I/II/III large subunit: L1F31_04155, L1F31_11625, L1F31_11925, L1F31_12515, L1F31_13205, L1F31_18215; acetolactate synthase I/III small subunit: ilvN (L1F31_12510).
(2) (S)-2-Acetolactate <=> 3-Hydroxy-3-methyl-2-oxobutanoic acid (R05071, EC 1.1.1.86). Catalysed by ketol-acid reductoisomerase: ilvC (L1F31_12505).
(3) 3-Hydroxy-3-methyl-2-oxobutanoic acid => (R)-2,3-Dihydroxy-3-methylbutanoate. (R)-2,3-Dihydroxy-3-methylbutanoate + NADP+ <=> 3-Hydroxy-3-methyl-2-oxobutanoic acid + NADPH + H+ (R04440, EC 1.1.1.86). Catalysed by ketol-acid reductoisomerase: ilvC.
- Alternative to steps 2-3: (S)-2-Acetolactate => (R)-2,3-Dihydroxy-3-methylbutanoate. (R)-2,3-Dihydroxy-3-methylbutanoate + NADP+ <=> (S)-2-Acetolactate + NADPH + H+ (R04439, EC 1.1.1.86). Catalysed by ketol-acid reductoisomerase: ilvC.
(4) (R)-2,3-Dihydroxy-3-methylbutanoate => 3-Methyl-2-oxobutanoic acid. (R)-2,3-Dihydroxy-3-methylbutanoate <=> 3-Methyl-2-oxobutanoic acid + H2O (R04441, EC 4.2.1.9). Catalysed by dihydroxy-acid dehydratase: ilvD (L1F31_12575).
(5) 3-Methyl-2-oxobutanoic acid <=> L-Valine. L-Valine + 2-Oxoglutarate <=> 3-Methyl-2-oxobutanoic acid + L-Glutamate (R01214, EC 2.6.1.42). Catalysed by branched-chain amino acid aminotransferase: L1F31_12475.
(6) New starting compound: 2-Oxobutanoate => (S)-2-Aceto-2-hydroxybutanoate. Pyruvate + 2-Oxobutanoate <=> (S)-2-Aceto-2-hydroxybutanoate + CO2 (R08648, EC 2.2.1.6). Catalysed by acetolactate synthase I/II/III large subunit: L1F31_04155, L1F31_11625, L1F31_11925, L1F31_12515, L1F31_13205, L1F31_18215; acetolactate synthase I/III small subunit: ilvN.
(7) (S)-2-Aceto-2-hydroxybutanoate <=> (R)-3-Hydroxy-3-methyl-2-oxopentanoate (R05069, EC 1.1.1.86). Catalysed by ketol-acid reductoisomerase: ilvC.
(8) (R)-3-Hydroxy-3-methyl-2-oxopentanoate => (R)-2,3-Dihydroxy-3-methylpentanoate. (R)-2,3-Dihydroxy-3-methylpentanoate + NADP+ <=> (R)-3-Hydroxy-3-methyl-2-oxopentanoate + NADPH + H+ (R05068, EC 1.1.1.86). Catalysed by ketol-acid reductoisomerase: ilvC.
(9) (R)-2,3-Dihydroxy-3-methylpentanoate => (S)-3-Methyl-2-oxopentanoic acid. (R)-2,3-Dihydroxy-3-methylpentanoate <=> (S)-3-Methyl-2-oxopentanoic acid + H2O (R05070, EC 4.2.1.9). Catalysed by dihydroxy-acid dehydratase: ilvD.
(10) (S)-3-Methyl-2-oxopentanoic acid <=> L-Isoleucine. L-Isoleucine + 2-Oxoglutarate <=> (S)-3-Methyl-2-oxopentanoic acid + L-Glutamate (R02199, EC 2.6.1.42). Catalysed by branched-chain amino acid aminotransferase: L1F31_12475.

[Citrate cycle, first carbon oxidation, oxaloacetate => 2-oxoglutarate (module M00010, complete in this genome)]
(1) Oxaloacetate + Acetyl-CoA => Citrate. Citrate + CoA <=> Acetyl-CoA + H2O + Oxaloacetate (R00351, EC 2.3.3.1, 2.3.3.5). Catalysed by citrate synthase: L1F31_05460, L1F31_08010.
(2) Citrate => Isocitrate. Citrate <=> cis-Aconitate + H2O (R01325, EC 4.2.1.3). Catalysed by aconitate hydratase: L1F31_03930, acnA (L1F31_10690). Then: Isocitrate <=> cis-Aconitate + H2O (R01900, EC 4.2.1.3). Catalysed by aconitate hydratase: L1F31_03930, acnA. Alternatively: Citrate <=> Isocitrate (R01324, EC 4.2.1.3). Catalysed by aconitate hydratase: L1F31_03930, acnA.
(3) Isocitrate => 2-Oxoglutarate. Isocitrate + NADP+ <=> Oxalosuccinate + NADPH + H+ (R01899, EC 1.1.1.42). Catalysed by isocitrate dehydrogenase: L1F31_07930. Then: Oxalosuccinate <=> 2-Oxoglutarate + CO2 (R00268, EC 1.1.1.42). Catalysed by isocitrate dehydrogenase: L1F31_07930. Alternatively: Isocitrate + NADP+ <=> 2-Oxoglutarate + CO2 + NADPH + H+ (R00267, EC 1.1.1.42). Catalysed by isocitrate dehydrogenase: L1F31_07930.

[Ornithine biosynthesis, glutamate => ornithine (module M00028, complete in this genome)]
(1) L-Glutamate => N-Acetyl-L-glutamate. Acetyl-CoA + L-Glutamate <=> CoA + N-Acetyl-L-glutamate (R00259, EC 2.3.1.1). Catalysed by amino-acid N-acetyltransferase: L1F31_05355; glutamate N-acetyltransferase / amino-acid N-acetyltransferase: argJ (L1F31_11305); N-acetylglutamate synthase: L1F31_07995.
(2) N-Acetyl-L-glutamate => N-Acetyl-L-glutamate 5-phosphate. ATP + N-Acetyl-L-glutamate <=> ADP + N-Acetyl-L-glutamate 5-phosphate (R02649, EC 2.7.2.8). Catalysed by acetylglutamate kinase: argB (L1F31_11300).
(3) N-Acetyl-L-glutamate 5-phosphate => N-Acetyl-L-glutamate 5-semialdehyde. N-Acetyl-L-glutamate 5-semialdehyde + Orthophosphate + NADP+ <=> N-Acetyl-L-glutamate 5-phosphate + NADPH + H+ (R03443, EC 1.2.1.38). Catalysed by N-acetyl-gamma-glutamyl-phosphate reductase: argC (L1F31_11310).
(4) N-Acetyl-L-glutamate 5-semialdehyde => N-Acetylornithine. N-Acetylornithine + 2-Oxoglutarate <=> N-Acetyl-L-glutamate 5-semialdehyde + L-Glutamate (R02283, EC 2.6.1.11). Catalysed by acetylornithine/N-succinyldiaminopimelate aminotransferase: L1F31_11295.
(5) N-Acetylornithine => L-Ornithine. N-Acetylornithine + H2O <=> Acetate + L-Ornithine (R00669, EC 3.5.1.16). Catalysed by acetylornithine deacetylase: argE (L1F31_18440). Alternatively: N-Acetylornithine + L-Glutamate <=> L-Ornithine + N-Acetyl-L-glutamate (R02282, EC 2.3.1.35). Catalysed by glutamate N-acetyltransferase / amino-acid N-acetyltransferase: argJ.

[Leucine biosynthesis, 2-oxoisovalerate => 2-oxoisocaproate (module M00432, complete in this genome)]
(1) 3-Methyl-2-oxobutanoic acid + Acetyl-CoA => alpha-Isopropylmalate. alpha-Isopropylmalate + CoA <=> Acetyl-CoA + 3-Methyl-2-oxobutanoic acid + H2O (R01213, EC 2.3.3.13). Catalysed by 2-isopropylmalate synthase: leuA (L1F31_10580).
(2) alpha-Isopropylmalate => (2R,3S)-3-Isopropylmalate. alpha-Isopropylmalate <=> 2-Isopropylmaleate + H2O (R03968, EC 4.2.1.33). Catalysed by 3-isopropylmalate/(R)-2-methylmalate dehydratase large subunit: leuC (L1F31_12345); 3-isopropylmalate/(R)-2-methylmalate dehydratase small subunit: leuD (L1F31_12340). Then: (2R,3S)-3-Isopropylmalate <=> 2-Isopropylmaleate + H2O (R04001, EC 4.2.1.33). Catalysed by 3-isopropylmalate/(R)-2-methylmalate dehydratase large subunit: leuC; 3-isopropylmalate/(R)-2-methylmalate dehydratase small subunit: leuD.
(3) (2R,3S)-3-Isopropylmalate => 4-Methyl-2-oxopentanoate. (2R,3S)-3-Isopropylmalate + NAD+ <=> (2S)-2-Isopropyl-3-oxosuccinate + NADH + H+ (R04426, EC 1.1.1.85). Catalysed by 3-isopropylmalate dehydrogenase: L1F31_12480. Then: 4-Methyl-2-oxopentanoate + CO2 <=> (2S)-2-Isopropyl-3-oxosuccinate (R01652). Non-enzymatic.

[Ectoine biosynthesis, aspartate => ectoine (module M00033, complete in this genome)]
(1) L-Aspartate => 4-Phospho-L-aspartate. ATP + L-Aspartate <=> ADP + 4-Phospho-L-aspartate (R00480, EC 2.7.2.4). Catalysed by aspartate kinase: L1F31_04955.
(2) 4-Phospho-L-aspartate => L-Aspartate 4-semialdehyde. L-Aspartate 4-semialdehyde + Orthophosphate + NADP+ <=> 4-Phospho-L-aspartate + NADPH + H+ (R02291, EC 1.2.1.11). Catalysed by aspartate-semialdehyde dehydrogenase: L1F31_04960.
(3) L-Aspartate 4-semialdehyde => L-2,4-Diaminobutanoate. L-Glutamate + L-Aspartate 4-semialdehyde <=> 2-Oxoglutarate + L-2,4-Diaminobutanoate (R06977, EC 2.6.1.76). Catalysed by diaminobutyrate-2-oxoglutarate transaminase: ectB (L1F31_02515).
(4) L-2,4-Diaminobutanoate => N(gamma)-Acetyldiaminobutyrate. L-2,4-Diaminobutanoate + Acetyl-CoA <=> N(gamma)-Acetyldiaminobutyrate + CoA (R06978, EC 2.3.1.178). Catalysed by L-2,4-diaminobutyric acid acetyltransferase: ectA (L1F31_02510).
(5) N(gamma)-Acetyldiaminobutyrate => Ectoine. N(gamma)-Acetyldiaminobutyrate <=> H2O + Ectoine (R06979, EC 4.2.1.108). Catalysed by L-ectoine synthase: L1F31_02520.

[Isoleucine biosynthesis, pyruvate => 2-oxobutanoate (module M00535, partly present)]
(1) Pyruvate => (R)-2-Methylmalate. Reaction R07399. No gene is listed for this step.
(2) (R)-2-Methylmalate => 2-Methylmaleate. (R)-2-Methylmalate <=> 2-Methylmaleate + H2O (R03896, EC 4.2.1.35). Catalysed by 3-isopropylmalate/(R)-2-methylmalate dehydratase large subunit: leuC; 3-isopropylmalate/(R)-2-methylmalate dehydratase small subunit: leuD.
(3) 2-Methylmaleate => D-erythro-3-Methylmalate. 2-Methylmaleate + H2O <=> D-erythro-3-Methylmalate (R03898, EC 4.2.1.35). Catalysed by 3-isopropylmalate/(R)-2-methylmalate dehydratase large subunit: leuC; 3-isopropylmalate/(R)-2-methylmalate dehydratase small subunit: leuD.
(4) D-erythro-3-Methylmalate => 2-Oxobutanoate. 2-Oxobutanoate + CO2 + NADH + H+ <=> D-erythro-3-Methylmalate + NAD+ (R00994, EC 1.1.1.85). Catalysed by 3-isopropylmalate dehydrogenase: L1F31_12480.

[Further reactions]
- 2-Oxoglutarate <=> L-Glutamate. L-Alanine + 2-Oxoglutarate <=> Pyruvate + L-Glutamate (R00258, EC 2.6.1.2). Catalysed by alanine-synthesizing transaminase: L1F31_18040.
- 2-Oxoglutarate => Succinyl-CoA. 2-Oxoglutarate + CoA + NAD+ <=> Succinyl-CoA + CO2 + NADH + H+ (R08549, EC 1.2.1.105). Catalysed by dihydrolipoyl dehydrogenase: lpdA (L1F31_09160); multifunctional 2-oxoglutarate metabolism enzyme: L1F31_08235.
- 2-Oxoadipate => Glutaryl-CoA. 2-Oxoadipate + CoA + NAD+ <=> Glutaryl-CoA + CO2 + NADH + H+ (R01933, EC 1.2.1.-). Catalysed by dihydrolipoyl dehydrogenase: lpdA.
- 2-Oxoadipate <=> L-2-Aminoadipate. L-2-Aminoadipate + 2-Oxoglutarate <=> 2-Oxoadipate + L-Glutamate (R01939, EC 2.6.1.39). Catalysed by 2-aminoadipate transaminase: L1F31_03460.
- Pyruvate => Acetyl-CoA. Pyruvate + CoA + NAD+ <=> Acetyl-CoA + CO2 + NADH + H+ (R00209, EC 1.2.1.104). Catalysed by pyruvate dehydrogenase E1 component: L1F31_00500, aceE (L1F31_04565), aceE (L1F31_08980); dihydrolipoyl dehydrogenase: lpdA; pyruvate dehydrogenase E2 component (dihydrolipoyllysine-residue acetyltransferase): sucB (L1F31_09155).
- 3-Methyl-2-oxobutanoic acid => 2-Methylpropanoyl-CoA. 3-Methyl-2-oxobutanoic acid + CoA + NAD+ <=> 2-Methylpropanoyl-CoA + CO2 + NADH + H+ (R01210, EC 1.2.1.25). Catalysed by 2-oxoisovalerate dehydrogenase E1 component subunit alpha: pdhA (L1F31_00575), pdhA (L1F31_17635); 2-oxoisovalerate dehydrogenase E1 component subunit beta: L1F31_00570, L1F31_17630; dihydrolipoyl dehydrogenase: lpdA; 2-oxoisovalerate dehydrogenase E2 component (dihydrolipoyl transacylase): L1F31_00565, L1F31_17625.
- 2-Oxobutanoate <=> (S)-2-Aminobutanoate. (S)-2-Aminobutanoate + 2-Oxoglutarate <=> 2-Oxobutanoate + L-Glutamate (R10991, EC 2.6.1.42). Catalysed by branched-chain amino acid aminotransferase: L1F31_12475.
- (S)-3-Methyl-2-oxopentanoic acid => (S)-2-Methylbutanoyl-CoA. (S)-3-Methyl-2-oxopentanoic acid + CoA + NAD+ <=> (S)-2-Methylbutanoyl-CoA + CO2 + NADH + H+ (R03171, EC 1.2.1.25). Catalysed by 2-oxoisovalerate dehydrogenase E1 component subunit alpha: pdhA; 2-oxoisovalerate dehydrogenase E1 component subunit beta: L1F31_00570, L1F31_17630; dihydrolipoyl dehydrogenase: lpdA; 2-oxoisovalerate dehydrogenase E2 component (dihydrolipoyl transacylase): L1F31_00565, L1F31_17625.
- alpha-Isopropylmalate => (2R,3S)-3-Isopropylmalate. (2R,3S)-3-Isopropylmalate <=> alpha-Isopropylmalate (R10170, EC 4.2.1.33). Catalysed by 3-isopropylmalate/(R)-2-methylmalate dehydratase large subunit: leuC; 3-isopropylmalate/(R)-2-methylmalate dehydratase small subunit: leuD.
- (2R,3S)-3-Isopropylmalate => 4-Methyl-2-oxopentanoate. (2R,3S)-3-Isopropylmalate + NAD+ <=> 4-Methyl-2-oxopentanoate + CO2 + NADH + H+ (R10052, EC 1.1.1.85). Catalysed by 3-isopropylmalate dehydrogenase: L1F31_12480.
- 4-Methyl-2-oxopentanoate <=> L-Leucine. L-Leucine + 2-Oxoglutarate <=> 4-Methyl-2-oxopentanoate + L-Glutamate (R01090, EC 2.6.1.42). Catalysed by branched-chain amino acid aminotransferase: L1F31_12475.
- 4-Methyl-2-oxopentanoate => 3-Methylbutanoyl-CoA. 4-Methyl-2-oxopentanoate + CoA + NAD+ <=> 3-Methylbutanoyl-CoA + CO2 + NADH + H+ (R01651, EC 1.2.1.25). Catalysed by 2-oxoisovalerate dehydrogenase E1 component subunit alpha: pdhA; 2-oxoisovalerate dehydrogenase E1 component subunit beta: L1F31_00570, L1F31_17630; dihydrolipoyl dehydrogenase: lpdA; 2-oxoisovalerate dehydrogenase E2 component (dihydrolipoyl transacylase): L1F31_00565, L1F31_17625.
- L-Alanine <=> Pyruvate. L-Alanine + Glyoxylate <=> Pyruvate + Glycine (R00369, EC 2.6.1.-). Catalysed by 2-aminoadipate transaminase: L1F31_03460.
- 2-(2'-Methylthio)ethylmalic acid <=> 3-(2'-Methylthio)ethylmalic acid (R08620, EC 4.2.1.170). Catalysed by 3-isopropylmalate/(R)-2-methylmalate dehydratase large subunit: leuC.
- Links 2-Oxo-5-methylthiopentanoic acid and Homomethionine. 2-Oxo-5-methylthiopentanoic acid + L-Amino acid <=> Homomethionine + 2-Oxo acid (R08622, EC 2.6.1.-). Catalysed by branched-chain amino acid aminotransferase: L1F31_12475.
- 2-(3'-Methylthio)propylmalic acid <=> 3-(3'-Methylthio)propylmalic acid (R08624, EC 4.2.1.170). Catalysed by 3-isopropylmalate/(R)-2-methylmalate dehydratase large subunit: leuC.
- Links 2-Oxo-6-methylthiohexanoic acid and Dihomomethionine. 2-Oxo-6-methylthiohexanoic acid + L-Amino acid <=> Dihomomethionine + 2-Oxo acid (R08626, EC 2.6.1.-). Catalysed by branched-chain amino acid aminotransferase: L1F31_12475.
- 2-(4'-Methylthio)butylmalic acid <=> 3-(4'-Methylthio)butylmalic acid (R08628, EC 4.2.1.170). Catalysed by 3-isopropylmalate/(R)-2-methylmalate dehydratase large subunit: leuC.
- 2-(5'-Methylthio)pentylmalic acid <=> 3-(5'-Methylthio)pentylmalic acid (R08634, EC 4.2.1.170). Catalysed by 3-isopropylmalate/(R)-2-methylmalate dehydratase large subunit: leuC.
- 2-(6'-Methylthio)hexylmalic acid <=> 3-(6'-Methylthio)hexylmalic acid (R08641, EC 4.2.1.170). Catalysed by 3-isopropylmalate/(R)-2-methylmalate dehydratase large subunit: leuC.
- 2-(7'-Methylthio)heptylmalic acid <=> 3-(7'-Methylthio)heptylmalic acid (R08645, EC 4.2.1.170). Catalysed by 3-isopropylmalate/(R)-2-methylmalate dehydratase large subunit: leuC.

[Modules complete in this genome]
- Valine/isoleucine biosynthesis, pyruvate => valine / 2-oxobutanoate => isoleucine (M00019)
- Ornithine biosynthesis, glutamate => ornithine (M00028)
- Ectoine biosynthesis, aspartate => ectoine (M00033)
- Citrate cycle, first carbon oxidation, oxaloacetate => 2-oxoglutarate (M00010)
- Citrate cycle, second carbon oxidation, 2-oxoglutarate => oxaloacetate (M00011)
- Leucine biosynthesis, 2-oxoisovalerate => 2-oxoisocaproate (M00432)
- Pyruvate oxidation, pyruvate => acetyl-CoA (M00307)
